Glycerophospholipid metabolism in Ligilactobacillus pobuzihii
Subsystem of Lactobacillus pobuzihii strain NBRC 103219 (Tjmoutinho/Lactobacillus), a genome-scale metabolic model of Ligilactobacillus pobuzihii. It holds 11 reactions and 9 genes.
The model file names no subsystems; reactions are grouped by the subsystem or pathway that their identifiers have in BiGG, VMH, KEGG or MetaCyc, so a group may be only a fragment of its pathway.

- H2O + Glycerophosphocholine → H+ + Glycerol-3-phosphate + Choline in the cytosol. sn-Glycero-3-phosphocholine glycerophosphohydrolase (EC 3.1.4.2, 3.1.4.46), encoded by 449659_._4_._peg_._923.
- O2 + Glycerol-3-phosphate → H2O2 + Glycerone-phosphate in the cytosol. sn-Glycerol-3-phosphate:oxygen 2-oxidoreductase (EC 1.1.3.21), encoded by 449659_._4_._peg_._2083.
- NADP + Glycerol-3-phosphate ⇌ NADPH + H+ + Glycerone-phosphate in the cytosol. sn-Glycerol-3-phosphate:NADP+ 2-oxidoreductase (EC 1.1.1.94), encoded by 449659_._4_._peg_._1832 or 449659_._4_._peg_._1832.
- NAD + Glycerol-3-phosphate ⇌ NADH + H+ + Glycerone-phosphate in the cytosol. sn-Glycerol-3-phosphate:NAD+ 2-oxidoreductase (EC 1.1.1.8, 1.1.1.94), encoded by 449659_._4_._peg_._1832 or 449659_._4_._peg_._1832.
- Glycerone-phosphate + Acyl-CoA ⇌ CoA + Acylglycerone phosphate in the cytosol. Acyl-CoA:glycerone-phosphate O-acyltransferase (EC 2.3.1.42), encoded by 449659_._4_._peg_._329.
- FAD + H+ + Glycerol-3-phosphate ⇌ Glycerone-phosphate + FADH2 in the cytosol. sn-Glycerol-3-phosphate:(acceptor) 2-oxidoreductase (EC 1.1.5.3, 1.1.99.5), encoded by 449659_._4_._peg_._378.
- H2O + Glycerophosphoethanolamine ⇌ H+ + Glycerol-3-phosphate + Aminoethanol in the cytosol. sn-Glycero-3-phosphoethanolamine glycerophosphohydrolase (EC 3.1.4.2, 3.1.4.46), encoded by 449659_._4_._peg_._923.
- CTP + Glycerol-3-phosphate ⇌ PPi + CDPglycerol in the cytosol. CTP:sn-glycerol-3-phosphate cytidylyltransferase (EC 2.7.7.39), encoded by 449659_._4_._peg_._1810.
- Aminoethanol ⇌ NH3 + Acetaldehyde in the cytosol. ethanolamine ammonia-lyase (acetaldehyde-forming) (EC 4.3.1.7), encoded by 449659_._4_._peg_._706.
- ATP + Choline ⇌ ADP + H+ + Phosphocholine in the cytosol. ATP:choline phosphotransferase (EC 2.7.1.32), encoded by 449659_._4_._peg_._231.
- CTP + Phosphoethanolamine ⇌ PPi + CDPethanolamine in the cytosol. CTP:ethanolamine-phosphate cytidylyltransferase (EC 2.7.7.14), encoded by 449659_._4_._peg_._13.

Genes: 449659_._4_._peg_._706, 449659_._4_._peg_._2083, 449659_._4_._peg_._1832, 449659_._4_._peg_._923, 449659_._4_._peg_._13, 449659_._4_._peg_._231, 449659_._4_._peg_._329, 449659_._4_._peg_._378, 449659_._4_._peg_._1810